fatty acid synthesis in an organism or community that the file does not name
Subsystem of Model Exported from COBRA Toolbox (emilpaulitz/PCM), a genome-scale metabolic model of an organism or community that the file does not name. It holds 66 reactions and 22 genes.

1. A-CoA carboxylase, EC 6.4.1.2
   Adenosine 5-triphosphate + [FA0705] CoA 2:0 [Acetyl coenzyme A] + Bicarbonate + 0.658896 prot_G00622 + 0.449197 prot_G01355 + 0.209192 prot_G01486 + 0.513437 prot_P56765 => Adenosine 5-diphosphate + Orthophosphate + H+, proton + [FA0705] CoA 3:1;O2 [Malonyl-Coenzyme A]  (chloroplast)
   Genes: ATTul_0_2G36910 and ATTul_0_5G23110 and ATTul_0_5G35490 and AtCg00500

2. enoyl-(acyl carrier protein) reductase, EC 1.3.1.9
   [FA0706] 4:1(2E)-acp [But-2-enoyl-(acyl-carrier-protein)] + Nicotinamide adenine dinucleotide - reduced + H+, proton + 0.104131 prot_G00534 => [FA0706] 4:0-acp [Butyryl-(acyl-carrier-protein)] + Nicotinamide adenine dinucleotide  (chloroplast)
   Genes: ATTul_0_2G13950

3. ketoacyl-(ACP) synthase I, EC 2.3.1.41
   [FA0706] 4:0-acp [Butyryl-(acyl-carrier-protein)] + H+, proton + Malonyl-acyl-carrier-protein + 0.021103 prot_G01249 => holo-[acyl-carrier-protein] + CO2, carbon dioxide + [FA0706] 6:1;O-acp [3-Oxohexanoyl-(acyl-carrier-protein)]  (chloroplast)
   Genes: ATTul_0_5G45140

4. malonyl-CoA:[acyl-carrier-protein] S-malonyltransferase, EC 2.3.1.39, 2.3.1.85, 2.3.1.86, 2.3.1.-
   [FA0705] CoA 3:1;O2 [Malonyl-Coenzyme A] + holo-[acyl-carrier-protein] + 0.00561551 prot_G00477 => Malonyl-acyl-carrier-protein + Coenzyme A  (chloroplast)
   Genes: ATTul_0_2G29310

5. ketoacyl-(ACP) synthase III, EC 2.3.1.180
   [FA0705] CoA 2:0 [Acetyl coenzyme A] + H+, proton + Malonyl-acyl-carrier-protein + 0.352847 prot_G00109 => [FA0706] 4:0-acp [Acetoacetyl-(acyl-carrier-protein)] + CO2, carbon dioxide + Coenzyme A  (chloroplast)
   Genes: ATTul_0_1G55700

6. 3-oxoacyl-(acyl-carrier-protein) reductase, EC 1.1.1.100
   [FA0706] 4:0-acp [Acetoacetyl-(acyl-carrier-protein)] + Nicotinamide adenine dinucleotide phosphate - reduced + H+, proton + 0.0223866 prot_G00134 => Nicotinamide adenine dinucleotide phosphate + [FA0706] 4:0;3OH-acp [(3R)-3-Hydroxybutanoyl-(acyl-carrier-protein)]  (chloroplast)
   Genes: ATTul_0_1G32630

7. 3-hydroxyacyl-(acyl-carrier-protein) dehydratase, EC 4.2.1.59
   [FA0706] 4:0;3OH-acp [(3R)-3-Hydroxybutanoyl-(acyl-carrier-protein)] + 0.922723 prot_G00437 => [FA0706] 4:1(2E)-acp [But-2-enoyl-(acyl-carrier-protein)] + H2O, water  (chloroplast)
   Genes: ATTul_0_2G22100

8. acyl-ACP Thioesterase, EC 3.1.2.14
   H2O, water + [FA0706] 16:0-acp [Hexadecanoyl-[acyl-carrier-protein]] + 1.74826 prot_G00051 => H+, proton + holo-[acyl-carrier-protein] + [FA0101] FA 16:0  (chloroplast)
   Genes: ATTul_0_1G17350

9. enoyl-(acyl carrier protein) reductase, EC 1.3.1.9
   Nicotinamide adenine dinucleotide - reduced + H+, proton + 0.104131 prot_G00534 + [FA0706] 6:1(2E)-acp [trans-Hex-2-enoyl-(acyl-carrier-protein)] => [FA0706] 6:0-acp [Hexanoyl-(acyl-carrier-protein)] + Nicotinamide adenine dinucleotide  (chloroplast)
   Genes: ATTul_0_2G13950

10. ketoacyl-(ACP) synthase I, EC 2.3.1.41
   H+, proton + Malonyl-acyl-carrier-protein + [FA0706] 6:0-acp [Hexanoyl-(acyl-carrier-protein)] + 0.021103 prot_G01249 => holo-[acyl-carrier-protein] + CO2, carbon dioxide + [FA0706] 8:1;O-acp [3-Oxooctanoyl-(acyl-carrier-protein)]  (chloroplast)
   Genes: ATTul_0_5G45140

11. dodecanoyl-[acyl-carrier-protein] hydrolase (reversible), EC 3.1.2.21
   H+, proton + holo-[acyl-carrier-protein] + Dodecanoic acid + 146.683 prot_Q42561 => H2O, water + [FA0706] 12:0-acp [Lauroyl-(acyl-carrier-protein)]  (chloroplast)
   Genes: At3g25110

12. acyl-ACP Thioesterase, EC 3.1.2.14
   H2O, water + [FA0706] 16:0-acp [Hexadecanoyl-[acyl-carrier-protein]] + 1.56396 prot_G00701 => H+, proton + holo-[acyl-carrier-protein] + [FA0101] FA 16:0  (chloroplast)
   Genes: ATTul_0_3G34040

13. enoyl-(acyl carrier protein) reductase, EC 1.3.1.9
   Nicotinamide adenine dinucleotide - reduced + H+, proton + 0.104131 prot_G00534 + [FA0706] 8:1(2E)-acp [trans-Oct-2-enoyl-(acyl-carrier-protein)] => [FA0706] 8:0-acp [Octanoyl-(acyl-carrier-protein)] + Nicotinamide adenine dinucleotide  (chloroplast)
   Genes: ATTul_0_2G13950

14. ketoacyl-(ACP) synthase I, EC 2.3.1.41
   H+, proton + Malonyl-acyl-carrier-protein + [FA0706] 8:0-acp [Octanoyl-(acyl-carrier-protein)] + 0.021103 prot_G01249 => holo-[acyl-carrier-protein] + CO2, carbon dioxide + [FA0706] 10:1;O-acp [3-Oxodecanoyl-(acyl-carrier-protein)]  (chloroplast)
   Genes: ATTul_0_5G45140

15. dodecanoyl-[acyl-carrier-protein] hydrolase (reversible), EC 3.1.2.21
   H+, proton + holo-[acyl-carrier-protein] + Dodecanoic acid + 3.57146 prot_Q9SV64 => H2O, water + [FA0706] 12:0-acp [Lauroyl-(acyl-carrier-protein)]  (chloroplast)
   Genes: At4g13050

16. acyl-ACP Thioesterase, EC 3.1.2.14
   H2O, water + [FA0706] 18:0-acp [Stearoyl-(acyl-carrier-protein)] + 1.74826 prot_G00051 => H+, proton + holo-[acyl-carrier-protein] + [FA0101] FA 18:0  (chloroplast)
   Genes: ATTul_0_1G17350

17. enoyl-(acyl carrier protein) reductase, EC 1.3.1.9
   Nicotinamide adenine dinucleotide - reduced + H+, proton + [FA0706] 10:1(2E)-acp [10:1(2E)-acp [trans-Dec-2-enoyl-(acyl-carrier-protein)]] + 0.104131 prot_G00534 => [FA0706] 10:0-acp [Decanoyl-(acyl-carrier-protein)] + Nicotinamide adenine dinucleotide  (chloroplast)
   Genes: ATTul_0_2G13950

18. ketoacyl-(ACP) synthase I, EC 2.3.1.41
   H+, proton + Malonyl-acyl-carrier-protein + [FA0706] 10:0-acp [Decanoyl-(acyl-carrier-protein)] + 0.021103 prot_G01249 => holo-[acyl-carrier-protein] + CO2, carbon dioxide + [FA0706] 12:1;O-acp [3-Oxododecanoyl-(acyl-carrier-protein)]  (chloroplast)
   Genes: ATTul_0_5G45140

19. octanoyl-[acyl-carrier protein] hydrolase (reversible), EC 3.1.2.21
   holo-[acyl-carrier-protein] + Octanoic acid + 0.447474 prot_standard => H2O, water + [FA0706] 8:0-acp [Octanoyl-(acyl-carrier-protein)]  (chloroplast)

20. acyl-ACP Thioesterase, EC 3.1.2.14
   H2O, water + [FA0706] 18:0-acp [Stearoyl-(acyl-carrier-protein)] + 1.56396 prot_G00701 => H+, proton + holo-[acyl-carrier-protein] + [FA0101] FA 18:0  (chloroplast)
   Genes: ATTul_0_3G34040

21. enoyl-(acyl carrier protein) reductase, EC 1.3.1.9
   Nicotinamide adenine dinucleotide - reduced + H+, proton + 0.104131 prot_G00534 + [FA0706] 12:1(2E)-acp [trans-Dodec-2-enoyl-(acyl-carrier-protein)] => [FA0706] 12:0-acp [Lauroyl-(acyl-carrier-protein)] + Nicotinamide adenine dinucleotide  (chloroplast)
   Genes: ATTul_0_2G13950

22. ketoacyl-(ACP) synthase I, EC 2.3.1.41
   H+, proton + Malonyl-acyl-carrier-protein + [FA0706] 12:0-acp [Lauroyl-(acyl-carrier-protein)] + 0.021103 prot_G01249 => holo-[acyl-carrier-protein] + CO2, carbon dioxide + [FA0706] 14:1;O-acp [3-Oxotetradecanoyl-(acyl-carrier-protein)]  (chloroplast)
   Genes: ATTul_0_5G45140

23. decanoyl-[acyl-carrier protein] hydrolase (reversible), EC 3.1.2.21
   H+, proton + holo-[acyl-carrier-protein] + Decanoic acid + 0.447474 prot_standard => H2O, water + [FA0706] 10:0-acp [Decanoyl-(acyl-carrier-protein)]  (chloroplast)

24. acyl-ACP Thioesterase, EC 3.1.2.14
   H2O, water + [FA0706] 18:1(9Z)-acp [Oleoyl-(acyl-carrier-protein)] + 1.74826 prot_G00051 => H+, proton + holo-[acyl-carrier-protein] + [FA0101] FA 18:1(9Z)  (chloroplast)
   Genes: ATTul_0_1G17350

25. enoyl-(acyl carrier protein) reductase, EC 1.3.1.9
   Nicotinamide adenine dinucleotide - reduced + H+, proton + 0.104131 prot_G00534 + [FA0706] 14:1(2E)-acp [trans-Tetradec-2-enoyl-(acyl-carrier-protein)] => [FA0706] 14:0-acp [Tetradecanoyl-(acyl-carrier-protein)] + Nicotinamide adenine dinucleotide  (chloroplast)
   Genes: ATTul_0_2G13950

26. ketoacyl-(ACP) synthase I, EC 2.3.1.41
   H+, proton + Malonyl-acyl-carrier-protein + [FA0706] 14:0-acp [Tetradecanoyl-(acyl-carrier-protein)] + 0.021103 prot_G01249 => holo-[acyl-carrier-protein] + CO2, carbon dioxide + [FA0706] 16:1;O-acp [3-Oxohexadecanoyl-(acyl-carrier-protein)]  (chloroplast)
   Genes: ATTul_0_5G45140

27. 3-oxoacyl-(acyl-carrier-protein) reductase, EC 1.1.1.100
   Nicotinamide adenine dinucleotide phosphate - reduced + H+, proton + [FA0706] 16:1;O-acp [3-Oxohexadecanoyl-(acyl-carrier-protein)] + 0.0223866 prot_G00134 => Nicotinamide adenine dinucleotide phosphate + [FA0706] 16:0;O-acp [(3R)-3-Hydroxypalmitoyl-(acyl-carrier-protein)]  (chloroplast)
   Genes: ATTul_0_1G32630

28. 3-hydroxyacyl-(acyl-carrier-protein) dehydratase, EC 4.2.1.59
   [FA0706] 16:0;O-acp [(3R)-3-Hydroxypalmitoyl-(acyl-carrier-protein)] + 0.922723 prot_G00437 => H2O, water + [FA0706] 16:1(2E)-acp [trans-Hexadec-2-enoyl-(acyl-carrier-protein)]  (chloroplast)
   Genes: ATTul_0_2G22100

29. acyl-ACP Thioesterase, EC 3.1.2.14
   H2O, water + [FA0706] 18:1(9Z)-acp [Oleoyl-(acyl-carrier-protein)] + 1.56396 prot_G00701 => H+, proton + holo-[acyl-carrier-protein] + [FA0101] FA 18:1(9Z)  (chloroplast)
   Genes: ATTul_0_3G34040

30. enoyl-(acyl carrier protein) reductase, EC 1.3.1.9
   Nicotinamide adenine dinucleotide - reduced + H+, proton + 0.104131 prot_G00534 + [FA0706] 16:1(2E)-acp [trans-Hexadec-2-enoyl-(acyl-carrier-protein)] => [FA0706] 16:0-acp [Hexadecanoyl-[acyl-carrier-protein]] + Nicotinamide adenine dinucleotide  (chloroplast)
   Genes: ATTul_0_2G13950

31. ketoacyl-(ACP) synthase II, EC 2.3.1.179
   H+, proton + Malonyl-acyl-carrier-protein + [FA0706] 16:0-acp [Hexadecanoyl-[acyl-carrier-protein]] + 0.447474 prot_standard => holo-[acyl-carrier-protein] + CO2, carbon dioxide + [FA0706] 18:1;O-acp [3-Oxostearoyl-(acyl-carrier-protein)]  (chloroplast)

32. 3-oxoacyl-(acyl-carrier-protein) reductase, EC 1.1.1.100
   Nicotinamide adenine dinucleotide phosphate - reduced + H+, proton + [FA0706] 18:1;O-acp [3-Oxostearoyl-(acyl-carrier-protein)] + 0.0223866 prot_G00134 => Nicotinamide adenine dinucleotide phosphate + [FA0706] 18:0;O-acp [(R)-3-Hydroxyoctadecanoyl-(acyl-carrier-protein)]  (chloroplast)
   Genes: ATTul_0_1G32630

33. 3-hydroxyacyl-(acyl-carrier-protein) dehydratase, EC 4.2.1.59
   [FA0706] 18:0;O-acp [(R)-3-Hydroxyoctadecanoyl-(acyl-carrier-protein)] + 0.922723 prot_G00437 => H2O, water + [FA0706] 18:1(2E)-acp [trans-Octadec-2-enoyl-(acyl-carrier-protein)]  (chloroplast)
   Genes: ATTul_0_2G22100

34. dodecanoyl-[acyl-carrier-protein] hydrolase, EC 3.1.2.21
   H2O, water + [FA0706] 12:0-acp [Lauroyl-(acyl-carrier-protein)] + 0.00288514 prot_Q42561 => H+, proton + holo-[acyl-carrier-protein] + Dodecanoic acid  (chloroplast)
   Genes: At3g25110

35. enoyl-(acyl carrier protein) reductase, EC 1.3.1.9
   Nicotinamide adenine dinucleotide - reduced + H+, proton + 0.104131 prot_G00534 + [FA0706] 18:1(2E)-acp [trans-Octadec-2-enoyl-(acyl-carrier-protein)] => [FA0706] 18:0-acp [Stearoyl-(acyl-carrier-protein)] + Nicotinamide adenine dinucleotide  (chloroplast)
   Genes: ATTul_0_2G13950

36. stearoyl-(acyl-carrier-protein) 9-desaturase, EC 1.14.19.2
   O2, oxygen + 2 H+, proton + 2 Reduced ferredoxin + [FA0706] 18:0-acp [Stearoyl-(acyl-carrier-protein)] + 12.5952 prot_G00358 => 2 H2O, water + 2 Oxidized ferredoxin + [FA0706] 18:1(9Z)-acp [Oleoyl-(acyl-carrier-protein)]  (chloroplast)
   Genes: ATTul_0_1G42510

37. dodecanoyl-[acyl-carrier-protein] hydrolase, EC 3.1.2.21
   H2O, water + [FA0706] 12:0-acp [Lauroyl-(acyl-carrier-protein)] + 0.00298494 prot_Q9SV64 => H+, proton + holo-[acyl-carrier-protein] + Dodecanoic acid  (chloroplast)
   Genes: At4g13050

38. 3-oxoacyl-(acyl-carrier-protein) reductase, EC 1.1.1.100
   Nicotinamide adenine dinucleotide phosphate - reduced + H+, proton + [FA0706] 6:1;O-acp [3-Oxohexanoyl-(acyl-carrier-protein)] + 0.0223866 prot_G00134 => Nicotinamide adenine dinucleotide phosphate + [FA0706] 6:0;O-acp [(R)-3-Hydroxyhexanoyl-(acyl-carrier-protein)]  (chloroplast)
   Genes: ATTul_0_1G32630

39. 3-hydroxyacyl-(acyl-carrier-protein) dehydratase, EC 4.2.1.59
   [FA0706] 6:0;O-acp [(R)-3-Hydroxyhexanoyl-(acyl-carrier-protein)] + 0.922723 prot_G00437 => H2O, water + [FA0706] 6:1(2E)-acp [trans-Hex-2-enoyl-(acyl-carrier-protein)]  (chloroplast)
   Genes: ATTul_0_2G22100

40. octanoyl-[acyl-carrier protein] hydrolase, EC 3.1.2.21
   H2O, water + [FA0706] 8:0-acp [Octanoyl-(acyl-carrier-protein)] + 0.447474 prot_standard => holo-[acyl-carrier-protein] + Octanoic acid  (chloroplast)

41. decanoyl-[acyl-carrier protein] hydrolase, EC 3.1.2.21
   H2O, water + [FA0706] 10:0-acp [Decanoyl-(acyl-carrier-protein)] + 0.447474 prot_standard => H+, proton + holo-[acyl-carrier-protein] + Decanoic acid  (chloroplast)

42. 3-oxoacyl-(acyl-carrier-protein) reductase, EC 1.1.1.100
   Nicotinamide adenine dinucleotide phosphate - reduced + H+, proton + [FA0706] 8:1;O-acp [3-Oxooctanoyl-(acyl-carrier-protein)] + 0.0223866 prot_G00134 => Nicotinamide adenine dinucleotide phosphate + [FA0706] 8:1;O-acp [(3R)-3-Hydroxyoctanoyl-(acyl-carrier-protein)]  (chloroplast)
   Genes: ATTul_0_1G32630

43. 3-hydroxyacyl-(acyl-carrier-protein) dehydratase, EC 4.2.1.59
   [FA0706] 8:1;O-acp [(3R)-3-Hydroxyoctanoyl-(acyl-carrier-protein)] + 0.922723 prot_G00437 => H2O, water + [FA0706] 8:1(2E)-acp [trans-Oct-2-enoyl-(acyl-carrier-protein)]  (chloroplast)
   Genes: ATTul_0_2G22100

44. tetradecanoyl-[acyl-carrier protein] hydrolase, EC 3.1.2.14
   H2O, water + [FA0706] 14:0-acp [Tetradecanoyl-(acyl-carrier-protein)] + 1.8649 prot_Q42561 => holo-[acyl-carrier-protein] + Tetradecanoic acid  (chloroplast)
   Genes: At3g25110
   Note: Imported from aragem model, gpr from Uniprot

45. tetradecanoyl-[acyl-carrier protein] hydrolase, EC 3.1.2.14
   H2O, water + [FA0706] 14:0-acp [Tetradecanoyl-(acyl-carrier-protein)] + 1.92941 prot_Q9SV64 => holo-[acyl-carrier-protein] + Tetradecanoic acid  (chloroplast)
   Genes: At4g13050
   Note: Imported from aragem model, gpr from Uniprot

46. 3-hydroxyacyl-(acyl-carrier-protein) dehydratase, EC 4.2.1.59
   [FA0706] 8:1;O-acp [(3R)-3-Hydroxyoctanoyl-(acyl-carrier-protein)] + 0.918124 prot_G01246 => H2O, water + [FA0706] 8:1(2E)-acp [trans-Oct-2-enoyl-(acyl-carrier-protein)]  (chloroplast)
   Genes: ATTul_0_5G18370

47. 3-oxoacyl-(acyl-carrier-protein) reductase, EC 1.1.1.100
   Nicotinamide adenine dinucleotide phosphate - reduced + H+, proton + [FA0706] 10:1;O-acp [3-Oxodecanoyl-(acyl-carrier-protein)] + 0.0223866 prot_G00134 => Nicotinamide adenine dinucleotide phosphate + [FA0706] 10:0;O-acp [(R)-3-Hydroxydecanoyl-(acyl-carrier-protein)]  (chloroplast)
   Genes: ATTul_0_1G32630

48. 3-hydroxyacyl-(acyl-carrier-protein) dehydratase, EC 4.2.1.59
   [FA0706] 10:0;O-acp [(R)-3-Hydroxydecanoyl-(acyl-carrier-protein)] + 0.922723 prot_G00437 => H2O, water + [FA0706] 10:1(2E)-acp [10:1(2E)-acp [trans-Dec-2-enoyl-(acyl-carrier-protein)]]  (chloroplast)
   Genes: ATTul_0_2G22100

49. 3-hydroxyacyl-(acyl-carrier-protein) dehydratase, EC 4.2.1.59
   [FA0706] 10:0;O-acp [(R)-3-Hydroxydecanoyl-(acyl-carrier-protein)] + 0.918124 prot_G01246 => H2O, water + [FA0706] 10:1(2E)-acp [10:1(2E)-acp [trans-Dec-2-enoyl-(acyl-carrier-protein)]]  (chloroplast)
   Genes: ATTul_0_5G18370

50. 3-oxoacyl-(acyl-carrier-protein) reductase, EC 1.1.1.100
   Nicotinamide adenine dinucleotide phosphate - reduced + H+, proton + [FA0706] 12:1;O-acp [3-Oxododecanoyl-(acyl-carrier-protein)] + 0.0223866 prot_G00134 => Nicotinamide adenine dinucleotide phosphate + [FA0706] 12:0;O-acp [(R)-3-Hydroxydodecanoyl-(acyl-carrier-protein)]  (chloroplast)
   Genes: ATTul_0_1G32630

51. 3-hydroxyacyl-(acyl-carrier-protein) dehydratase, EC 4.2.1.59
   [FA0706] 12:0;O-acp [(R)-3-Hydroxydodecanoyl-(acyl-carrier-protein)] + 0.922723 prot_G00437 => H2O, water + [FA0706] 12:1(2E)-acp [trans-Dodec-2-enoyl-(acyl-carrier-protein)]  (chloroplast)
   Genes: ATTul_0_2G22100

52. 3-hydroxyacyl-(acyl-carrier-protein) dehydratase, EC 4.2.1.59
   [FA0706] 12:0;O-acp [(R)-3-Hydroxydodecanoyl-(acyl-carrier-protein)] + 0.918124 prot_G01246 => H2O, water + [FA0706] 12:1(2E)-acp [trans-Dodec-2-enoyl-(acyl-carrier-protein)]  (chloroplast)
   Genes: ATTul_0_5G18370

53. 3-oxoacyl-(acyl-carrier-protein) reductase, EC 1.1.1.100
   Nicotinamide adenine dinucleotide phosphate - reduced + H+, proton + [FA0706] 14:1;O-acp [3-Oxotetradecanoyl-(acyl-carrier-protein)] + 0.0223866 prot_G00134 => Nicotinamide adenine dinucleotide phosphate + [FA0706] 14:0;O-acp [(3R)-3-Hydroxytetradecanoyl-(acyl-carrier-protein)]  (chloroplast)
   Genes: ATTul_0_1G32630

54. 3-hydroxyacyl-(acyl-carrier-protein) dehydratase, EC 4.2.1.59
   [FA0706] 14:0;O-acp [(3R)-3-Hydroxytetradecanoyl-(acyl-carrier-protein)] + 0.922723 prot_G00437 => H2O, water + [FA0706] 14:1(2E)-acp [trans-Tetradec-2-enoyl-(acyl-carrier-protein)]  (chloroplast)
   Genes: ATTul_0_2G22100

55. 3-hydroxyacyl-(acyl-carrier-protein) dehydratase, EC 4.2.1.59
   [FA0706] 14:0;O-acp [(3R)-3-Hydroxytetradecanoyl-(acyl-carrier-protein)] + 0.918124 prot_G01246 => H2O, water + [FA0706] 14:1(2E)-acp [trans-Tetradec-2-enoyl-(acyl-carrier-protein)]  (chloroplast)
   Genes: ATTul_0_5G18370

56. stearoyl-(acyl-carrier-protein) 9-desaturase, EC 1.14.19.2
   O2, oxygen + 2 H+, proton + 2 Reduced ferredoxin + [FA0706] 18:0-acp [Stearoyl-(acyl-carrier-protein)] + 13.0613 prot_G00448 => 2 H2O, water + 2 Oxidized ferredoxin + [FA0706] 18:1(9Z)-acp [Oleoyl-(acyl-carrier-protein)]  (chloroplast)
   Genes: ATTul_0_2G42480

57. stearoyl-(acyl-carrier-protein) 9-desaturase, EC 1.14.19.2
   O2, oxygen + 2 H+, proton + 2 Reduced ferredoxin + [FA0706] 18:0-acp [Stearoyl-(acyl-carrier-protein)] + 13.5574 prot_G00893 => 2 H2O, water + 2 Oxidized ferredoxin + [FA0706] 18:1(9Z)-acp [Oleoyl-(acyl-carrier-protein)]  (chloroplast)
   Genes: ATTul_0_3G11670

58. stearoyl-(acyl-carrier-protein) 9-desaturase, EC 1.14.19.2
   O2, oxygen + 2 H+, proton + 2 Reduced ferredoxin + [FA0706] 18:0-acp [Stearoyl-(acyl-carrier-protein)] + 12.9675 prot_G00940 => 2 H2O, water + 2 Oxidized ferredoxin + [FA0706] 18:1(9Z)-acp [Oleoyl-(acyl-carrier-protein)]  (chloroplast)
   Genes: ATTul_0_3G11680

59. stearoyl-(acyl-carrier-protein) 9-desaturase, EC 1.14.19.2
   O2, oxygen + 2 H+, proton + 2 Reduced ferredoxin + [FA0706] 18:0-acp [Stearoyl-(acyl-carrier-protein)] + 13.1263 prot_G01298 => 2 H2O, water + 2 Oxidized ferredoxin + [FA0706] 18:1(9Z)-acp [Oleoyl-(acyl-carrier-protein)]  (chloroplast)
   Genes: ATTul_0_5G23810

60. stearoyl-(acyl-carrier-protein) 9-desaturase, EC 1.14.19.2
   O2, oxygen + 2 H+, proton + 2 Reduced ferredoxin + [FA0706] 18:0-acp [Stearoyl-(acyl-carrier-protein)] + 12.9165 prot_G01302 => 2 H2O, water + 2 Oxidized ferredoxin + [FA0706] 18:1(9Z)-acp [Oleoyl-(acyl-carrier-protein)]  (chloroplast)
   Genes: ATTul_0_5G23820

61. 3-hydroxyacyl-(acyl-carrier-protein) dehydratase, EC 4.2.1.59
   [FA0706] 6:0;O-acp [(R)-3-Hydroxyhexanoyl-(acyl-carrier-protein)] + 0.918124 prot_G01246 => H2O, water + [FA0706] 6:1(2E)-acp [trans-Hex-2-enoyl-(acyl-carrier-protein)]  (chloroplast)
   Genes: ATTul_0_5G18370

62. 3-hydroxyacyl-(acyl-carrier-protein) dehydratase, EC 4.2.1.59
   [FA0706] 18:0;O-acp [(R)-3-Hydroxyoctadecanoyl-(acyl-carrier-protein)] + 0.918124 prot_G01246 => H2O, water + [FA0706] 18:1(2E)-acp [trans-Octadec-2-enoyl-(acyl-carrier-protein)]  (chloroplast)
   Genes: ATTul_0_5G18370

63. 3-hydroxyacyl-(acyl-carrier-protein) dehydratase, EC 4.2.1.59
   [FA0706] 16:0;O-acp [(3R)-3-Hydroxypalmitoyl-(acyl-carrier-protein)] + 0.918124 prot_G01246 => H2O, water + [FA0706] 16:1(2E)-acp [trans-Hexadec-2-enoyl-(acyl-carrier-protein)]  (chloroplast)
   Genes: ATTul_0_5G18370

64. 3-hydroxyacyl-(acyl-carrier-protein) dehydratase, EC 4.2.1.59
   [FA0706] 4:0;3OH-acp [(3R)-3-Hydroxybutanoyl-(acyl-carrier-protein)] + 0.918124 prot_G01246 => [FA0706] 4:1(2E)-acp [But-2-enoyl-(acyl-carrier-protein)] + H2O, water  (chloroplast)
   Genes: ATTul_0_5G18370

65. malonyl-CoA:[acyl-carrier-protein] S-malonyltransferase (reversible), EC 2.3.1.39, 2.3.1.85, 2.3.1.86, 2.3.1.-
   Malonyl-acyl-carrier-protein + Coenzyme A + 0.00561551 prot_G00477 => [FA0705] CoA 3:1;O2 [Malonyl-Coenzyme A] + holo-[acyl-carrier-protein]  (chloroplast)
   Genes: ATTul_0_2G29310

66. A-CoA carboxylase, EC 6.4.1.2
   Adenosine 5-triphosphate + [FA0705] CoA 2:0 [Acetyl coenzyme A] + Bicarbonate + 0.658896 prot_G00622 + 0.449197 prot_G01355 + 0.406026 prot_G01458 + 0.513437 prot_P56765 => Adenosine 5-diphosphate + Orthophosphate + H+, proton + [FA0705] CoA 3:1;O2 [Malonyl-Coenzyme A]  (chloroplast)
   Genes: ATTul_0_2G36910 and ATTul_0_5G23960 and ATTul_0_5G35490 and AtCg00500

Genes: ATTul_0_2G36910, ATTul_0_5G23110, ATTul_0_5G35490, AtCg00500, ATTul_0_5G23960, ATTul_0_2G13950, ATTul_0_1G17350, ATTul_0_3G34040, ATTul_0_2G22100, ATTul_0_5G18370, ATTul_0_1G32630, ATTul_0_1G55700, ATTul_0_5G45140, ATTul_0_2G29310, At3g25110, At4g13050, ATTul_0_1G42510, ATTul_0_2G42480, ATTul_0_3G11670, ATTul_0_3G11680, ATTul_0_5G23810, ATTul_0_5G23820